Gut microbiome atlas model msp_1397c: Glycerolipid metabolism
Organism: Catabacter hongkongensis (metagenomic species pangenome msp_1397c)
8 reactions.
The model file names no subsystems; reactions are grouped by the subsystem or pathway that their identifiers have in BiGG, VMH, KEGG or MetaCyc, so a group may be only a fragment of its pathway.

1. ATP:glycerone phosphotransferase, EC 2.7.1.29
   ATP + Glycerone => ADP + Glycerone-phosphate  (cytosol)

2. Glycerol:NAD+ oxidoreductase, EC 1.1.1.6
   NADH + H+ + Glycerone => NAD + Glycerol  (cytosol)

3. ATP:glycerol 3-phosphotransferase, EC 2.7.1.30
   ATP + Glycerol => ADP + Glycerol-3-phosphate  (cytosol)

4. acyl-CoA:sn-glycerol-3-phosphate 1-O-acyltransferase, EC 2.3.1.15
   Glycerol-3-phosphate + Acyl-CoA => CoA + 1-Acyl-sn-glycerol 3-phosphate  (cytosol)

5. 1-acylglycerol-3-phosphate O-acyltransferase, EC 2.3.1.51
   1-Acyl-sn-glycerol 3-phosphate + Acyl-CoA => CoA + 1,2-diacyl-sn-glycerol 3-phosphate  (cytosol)

6. Glycerol:NAD+ oxidoreductase, EC 1.1.1.1, 1.1.1.2, 1.1.1.21, 1.1.1.72
   NADH + H+ + D-Glyceraldehyde => NAD + Glycerol  (cytosol)

7. Glycerol:NADP+ oxidoreductase, EC 1.1.1.1, 1.1.1.2, 1.1.1.21, 1.1.1.72
   NADPH + H+ + D-Glyceraldehyde => NADP + Glycerol  (cytosol)

8. Glycerol-ester acylhydrolase, EC 3.1.1.23, 3.1.1.79
   H2O + Glyceride => Carboxylic acid + H+ + Glycerol  (cytosol)